Pathway: Biosynthesis of secondary metabolites - Burkholderia thailandensis H0587 (part 3 of 3)
KEGG pathway btz01110
Organism: Burkholderia thailandensis H0587 (Prokaryotes > Bacteria > Betaproteobacteria > Burkholderia)
The steps and any description are KEGG's general ones. This genome's genes are matched to them by orthology.

## Further reactions
- Phosphatidyl-N-methylethanolamine <=> Phosphatidyl-N-dimethylethanolamine. S-Adenosyl-L-methionine + Phosphatidyl-N-methylethanolamine <=> S-Adenosyl-L-homocysteine + Phosphatidyl-N-dimethylethanolamine (R03424, EC 2.1.1.71). Catalysed by phosphatidylethanolamine/phosphatidyl-N-methylethanolamine N-methyltransferase: BTL_1305.
- Phosphatidyl-N-dimethylethanolamine <=> Phosphatidylcholine. S-Adenosyl-L-methionine + Phosphatidyl-N-dimethylethanolamine <=> S-Adenosyl-L-homocysteine + Phosphatidylcholine (R01320, EC 2.1.1.71). Catalysed by phosphatidylethanolamine/phosphatidyl-N-methylethanolamine N-methyltransferase: BTL_1305.
- ADP <=> ATP. ATP + NDP <=> ADP + Nucleoside triphosphate (R00331, EC 2.7.4.6). Catalysed by nucleoside-diphosphate kinase: BTL_1906.
- L-Glutamate 5-semialdehyde <=> L-Glutamyl 5-phosphate. L-Glutamate 5-semialdehyde + Orthophosphate + NADP+ <=> L-Glutamyl 5-phosphate + NADPH + H+ (R03313, EC 1.2.1.41). Catalysed by glutamate-5-semialdehyde dehydrogenase: proA (BTL_908).
- N-Acetyl-L-glutamate 5-semialdehyde <=> N-Acetyl-L-glutamate 5-phosphate. N-Acetyl-L-glutamate 5-semialdehyde + Orthophosphate + NADP+ <=> N-Acetyl-L-glutamate 5-phosphate + NADPH + H+ (R03443, EC 1.2.1.38). Catalysed by N-acetyl-gamma-glutamyl-phosphate reductase: argC (BTL_535).
- S-Adenosylmethioninamine + Putrescine <=> Spermidine. S-Adenosylmethioninamine + Putrescine <=> 5'-Methylthioadenosine + Spermidine (R01920, EC 2.5.1.16). Catalysed by spermidine synthase: BTL_3986, BTL_889.
- sn-Glycerol 3-phosphate <=> Glycerone phosphate. sn-Glycerol 3-phosphate + NAD+ <=> Glycerone phosphate + NADH + H+ (R00842, EC 1.1.1.94). Catalysed by glycerol-3-phosphate dehydrogenase (NAD(P)+): BTL_3305.
- sn-Glycerol 3-phosphate <=> Glycerone phosphate. sn-Glycerol 3-phosphate + NADP+ <=> Glycerone phosphate + NADPH + H+ (R00844, EC 1.1.1.94). Catalysed by glycerol-3-phosphate dehydrogenase (NAD(P)+): BTL_3305.
- sn-Glycerol 3-phosphate <=> Glycerone phosphate. sn-Glycerol 3-phosphate + FAD <=> Glycerone phosphate + FADH2 (R00848, EC 1.1.5.3). Catalysed by glycerol-3-phosphate dehydrogenase: BTL_3101.
- sn-Glycerol 3-phosphate <=> 1-Acyl-sn-glycerol 3-phosphate. Acyl phosphate + sn-Glycerol 3-phosphate <=> 1-Acyl-sn-glycerol 3-phosphate + Orthophosphate (R12241, EC 2.3.1.275). Catalysed by acyl phosphate:glycerol-3-phosphate acyltransferase: plsY (BTL_2972).
- D-Ribulose 5-phosphate <=> D-Xylulose 5-phosphate (R01529, EC 5.1.3.1). Catalysed by ribulose-phosphate 3-epimerase: rpe (BTL_760).
- 2-Polyprenyl-6-methoxyphenol <=> 2-Polyprenyl-6-methoxy-1,4-benzoquinone. 2-Polyprenyl-6-methoxyphenol + Oxygen <=> 2-Polyprenyl-6-methoxy-1,4-benzoquinone + H2O (R08773, EC 1.14.13.-). Catalysed by 2-octaprenyl-6-methoxyphenol hydroxylase: BTL_946.
- 2-Polyprenyl-6-methoxy-1,4-benzoquinone <=> 2-Polyprenyl-3-methyl-6-methoxy-1,4-benzoquinone. 2-Polyprenyl-6-methoxy-1,4-benzoquinone + S-Adenosyl-L-methionine <=> 2-Polyprenyl-3-methyl-6-methoxy-1,4-benzoquinone + S-Adenosyl-L-homocysteine (R08774). Catalysed by demethylmenaquinone methyltransferase / 2-methoxy-6-polyprenyl-1,4-benzoquinol methylase: BTL_3146.
- 2-Polyprenyl-3-methyl-6-methoxy-1,4-benzoquinone <=> 2-Polyprenyl-3-methyl-5-hydroxy-6-methoxy-1,4-benzoquinone. 2-Polyprenyl-3-methyl-6-methoxy-1,4-benzoquinone + Reduced acceptor + Oxygen <=> 2-Polyprenyl-3-methyl-5-hydroxy-6-methoxy-1,4-benzoquinone + Acceptor + H2O (R08775, EC 1.14.13.-). Catalysed by 3-demethoxyubiquinol 3-hydroxylase: BTL_779.
- D-Fructose 6-phosphate <=> D-Fructose 1,6-bisphosphate. ATP + D-Fructose 6-phosphate <=> ADP + D-Fructose 1,6-bisphosphate (R00756, EC 2.7.1.11). Catalysed by 6-phosphofructokinase 2: BTL_5528.
- D-Fructose 1,6-bisphosphate <=> Glycerone phosphate + D-Glyceraldehyde 3-phosphate (R01068, EC 4.1.2.13). Catalysed by fructose-bisphosphate aldolase, class II: fba (BTL_3039).
- D-Glyceraldehyde 3-phosphate <=> Glycerone phosphate (R01015, EC 5.3.1.1). Catalysed by triosephosphate isomerase (TIM): tpiA (BTL_2580).
- D-Glyceraldehyde 3-phosphate <=> 3-Phospho-D-glyceroyl phosphate. D-Glyceraldehyde 3-phosphate + Orthophosphate + NAD+ <=> 3-Phospho-D-glyceroyl phosphate + NADH + H+ (R01061, EC 1.2.1.12). Catalysed by glyceraldehyde 3-phosphate dehydrogenase (phosphorylating): gap (BTL_891).
- D-Glyceraldehyde 3-phosphate + D-Fructose 6-phosphate <=> D-Erythrose 4-phosphate + D-Xylulose 5-phosphate. D-Fructose 6-phosphate + D-Glyceraldehyde 3-phosphate <=> D-Erythrose 4-phosphate + D-Xylulose 5-phosphate (R01067, EC 2.2.1.1). Catalysed by transketolase: BTL_1647, BTL_1648, tkt (BTL_890).
- D-Glyceraldehyde 3-phosphate + Sedoheptulose 7-phosphate <=> D-Xylulose 5-phosphate + D-Ribose 5-phosphate. Sedoheptulose 7-phosphate + D-Glyceraldehyde 3-phosphate <=> D-Ribose 5-phosphate + D-Xylulose 5-phosphate (R01641, EC 2.2.1.1). Catalysed by transketolase: BTL_1647, BTL_1648, tkt.
- D-Ribose 5-phosphate <=> 5-Phospho-alpha-D-ribose 1-diphosphate. ATP + D-Ribose 5-phosphate <=> AMP + 5-Phospho-alpha-D-ribose 1-diphosphate (R01049, EC 2.7.6.1). Catalysed by ribose-phosphate pyrophosphokinase: prs (BTL_3251), prs (BTL_3705).
- D-Ribose 5-phosphate <=> D-Ribulose 5-phosphate (R01056, EC 5.3.1.6). Catalysed by ribose 5-phosphate isomerase A: rpiA (BTL_2191).
- D-Glyceraldehyde 3-phosphate + Sedoheptulose 7-phosphate <=> D-Erythrose 4-phosphate + D-Fructose 6-phosphate. Sedoheptulose 7-phosphate + D-Glyceraldehyde 3-phosphate <=> D-Erythrose 4-phosphate + D-Fructose 6-phosphate (R08575, EC 2.2.1.2). Catalysed by transaldolase: tal (BTL_2678).
- D-Fructose 6-phosphate <=> D-Fructose 1,6-bisphosphate. D-Fructose 1,6-bisphosphate + H2O <=> D-Fructose 6-phosphate + Orthophosphate (R00762, EC 3.1.3.11). Catalysed by fructose-1,6-bisphosphatase I: BTL_1282.
- L-2-Aminoadipate <=> 2-Oxoadipate. L-2-Aminoadipate + 2-Oxoglutarate <=> 2-Oxoadipate + L-Glutamate (R01939, EC 2.6.1.39). Catalysed by 2-aminoadipate transaminase: BTL_2689, BTL_3686.
- 2-Oxoadipate <=> Glutaryl-CoA. 2-Oxoadipate + CoA + NAD+ <=> Glutaryl-CoA + CO2 + NADH + H+ (R01933, EC 1.2.1.-). Catalysed by dihydrolipoyl dehydrogenase: lpdA; 2-oxoglutarate dehydrogenase E2 component (dihydrolipoamide succinyltransferase): sucB.
- Glutaryl-CoA <=> Crotonoyl-CoA. Glutaryl-CoA + Electron-transferring flavoprotein <=> Crotonoyl-CoA + Reduced electron-transferring flavoprotein + CO2 (R02488, EC 1.3.8.6). Catalysed by glutaryl-CoA dehydrogenase: BTL_1082.
- Indole <=> L-Tryptophan. L-Serine + Indole <=> L-Tryptophan + H2O (R00674, EC 4.2.1.20). Catalysed by tryptophan synthase alpha chain: trpA; tryptophan synthase beta chain: trpB.
- L-Arginine <=> L-Citrulline. L-Arginine + H2O <=> L-Citrulline + Ammonia (R00552, EC 3.5.3.6). Catalysed by arginine deiminase: arcA (BTL_2063).
- L-Arginine <=> Agmatine. L-Arginine <=> Agmatine + CO2 (R00566, EC 4.1.1.19). Catalysed by arginine decarboxylase: BTL_2832.
- Agmatine <=> Putrescine. Agmatine + H2O <=> Putrescine + Urea (R01157, EC 3.5.3.11). Catalysed by agmatinase: speB (BTL_4709).
- Isocitrate <=> Oxalosuccinate. Isocitrate + NADP+ <=> Oxalosuccinate + NADPH + H+ (R01899, EC 1.1.1.42). Catalysed by isocitrate dehydrogenase: icd (BTL_2942).
- Oxalosuccinate <=> 2-Oxoglutarate. Oxalosuccinate <=> 2-Oxoglutarate + CO2 (R00268, EC 1.1.1.42). Catalysed by isocitrate dehydrogenase: icd.
- (S)-Malate <=> Fumarate. (S)-Malate <=> Fumarate + H2O (R01082, EC 4.2.1.2). Catalysed by fumarate hydratase, class I: BTL_4769; fumarate hydratase, class II: fumC (BTL_1378).
- D-Glucose 1-phosphate <=> alpha-D-Glucose 6-phosphate (R00959, EC 5.4.2.2). Catalysed by phosphomannomutase / phosphoglucomutase: BTL_1162.
- alpha-D-Glucose 6-phosphate <=> beta-D-Glucose 6-phosphate (R02739, EC 5.3.1.9). Catalysed by glucose-6-phosphate isomerase: BTL_1810.
- beta-D-Glucose 6-phosphate <=> D-Glucono-1,5-lactone 6-phosphate. beta-D-Glucose 6-phosphate + NADP+ <=> D-Glucono-1,5-lactone 6-phosphate + NADPH + H+ (R02736, EC 1.1.1.363, 1.1.1.49). Catalysed by glucose-6-phosphate 1-dehydrogenase: zwf (BTL_1225).
- D-Glucono-1,5-lactone 6-phosphate <=> 6-Phospho-D-gluconate. D-Glucono-1,5-lactone 6-phosphate + H2O <=> 6-Phospho-D-gluconate (R02035, EC 3.1.1.31). Catalysed by 6-phosphogluconolactonase: BTL_1223; 6-phosphogluconolactonase: BTL_2665.
- 6-Phospho-D-gluconate <=> D-Ribulose 5-phosphate. 6-Phospho-D-gluconate + NADP+ <=> D-Ribulose 5-phosphate + CO2 + NADPH + H+ (R01528, EC 1.1.1.44). Catalysed by 6-phosphogluconate dehydrogenase: gnd (BTL_3424).
- 6-Phospho-D-gluconate <=> D-Ribulose 5-phosphate. 6-Phospho-D-gluconate + NAD+ <=> D-Ribulose 5-phosphate + CO2 + NADH + H+ (R10221, EC 1.1.1.343). Catalysed by 6-phosphogluconate dehydrogenase: gnd.
- beta-D-Glucose 6-phosphate <=> D-Glucono-1,5-lactone 6-phosphate. beta-D-Glucose 6-phosphate + NAD+ <=> D-Glucono-1,5-lactone 6-phosphate + NADH + H+ (R10907, EC 1.1.1.363). Catalysed by glucose-6-phosphate 1-dehydrogenase: zwf.
- alpha-D-Glucose 6-phosphate <=> beta-D-Fructose 6-phosphate (R02740, EC 5.3.1.9). Catalysed by glucose-6-phosphate isomerase: BTL_1810.
- alpha-D-Glucose 6-phosphate <=> D-Fructose 6-phosphate (R13199, EC 5.3.1.9). Catalysed by glucose-6-phosphate isomerase: BTL_1810.
- D-Glucose 1-phosphate <=> D-Glucose 6-phosphate (R08639, EC 5.4.2.2). Catalysed by phosphomannomutase / phosphoglucomutase: BTL_1162.
- D-Glucose 6-phosphate <=> D-Glucose. ATP + D-Glucose <=> ADP + D-Glucose 6-phosphate (R00299, EC 2.7.1.2). Catalysed by glucokinase: glk (BTL_1222).
- D-Glucose <=> D-Glucono-1,5-lactone. D-Glucose + Quinone <=> D-Glucono-1,5-lactone + Hydroquinone (R00305, EC 1.1.5.9). Catalysed by glucose dehydrogenase: BTL_4185.
- D-Gluconic acid <=> 6-Phospho-D-gluconate. ATP + D-Gluconic acid <=> ADP + 6-Phospho-D-gluconate (R01737, EC 2.7.1.12). Catalysed by gluconokinase: BTL_914.
- D-Glucose 6-phosphate <=> D-Fructose 6-phosphate (R00771, EC 5.3.1.9). Catalysed by glucose-6-phosphate isomerase: BTL_1810.
- 1D-myo-Inositol 3-phosphate <=> myo-Inositol. 1D-myo-Inositol 3-phosphate + H2O <=> myo-Inositol + Orthophosphate (R01187, EC 3.1.3.25). Catalysed by myo-inositol-1(or 4)-monophosphatase: BTL_1619.
- myo-Inositol <=> 2,4,6/3,5-Pentahydroxycyclohexanone. myo-Inositol + NAD+ <=> 2,4,6/3,5-Pentahydroxycyclohexanone + NADH + H+ (R01183, EC 1.1.1.18). Catalysed by myo-inositol 2-dehydrogenase / D-chiro-inositol 1-dehydrogenase: BTL_2310, BTL_2311.
- Starch <=> D-Glucose 1-phosphate. Starch + Orthophosphate <=> Amylose + D-Glucose 1-phosphate (R02111, EC 2.4.1.1). Catalysed by glycogen phosphorylase: glgP (BTL_3728).
- alpha,alpha-Trehalose <=> D-Glucose. alpha,alpha-Trehalose + H2O <=> 2 D-Glucose (R00010, EC 3.2.1.28). Catalysed by alpha,alpha-trehalase: BTL_4514.
- L-Homoserine <=> O-Succinyl-L-homoserine. Succinyl-CoA + L-Homoserine <=> CoA + O-Succinyl-L-homoserine (R01777, EC 2.3.1.46). Catalysed by homoserine O-acetyltransferase/O-succinyltransferase: metX (BTL_217).
- Succinate <=> Succinyl-CoA. ATP + Succinate + CoA <=> ADP + Orthophosphate + Succinyl-CoA (R00405, EC 6.2.1.5). Catalysed by succinyl-CoA synthetase alpha subunit: sucD (BTL_3057); succinyl-CoA synthetase beta subunit: sucC (BTL_3058).
- Succinate <=> Fumarate. Quinone + Succinate <=> Hydroquinone + Fumarate (R02164, EC 1.3.5.1). Catalysed by succinate dehydrogenase flavoprotein subunit: sdhA (BTL_3454); succinate dehydrogenase iron-sulfur subunit: BTL_3455, BTL_5477; succinate dehydrogenase cytochrome b subunit: sdhC (BTL_3452); succinate dehydrogenase membrane anchor subunit: sdhD (BTL_3453).
- Succinate <=> Succinyl-CoA. Succinyl-CoA + Acetate <=> Acetyl-CoA + Succinate (R10343, EC 2.8.3.18). Catalysed by succinyl-CoA:acetate CoA-transferase: BTL_4671.
- L-Threonine <=> Glycine. L-Threonine <=> Glycine + Acetaldehyde (R00751, EC 4.1.2.48). Catalysed by threonine aldolase: BTL_4898.
- L-Threonine <=> 2-Oxobutanoate. L-Threonine <=> 2-Oxobutanoate + Ammonia (R00996, EC 4.3.1.19). Catalysed by threonine dehydratase: psdht, ilvA.
- beta-Citronellol <=> (R)-(+)-Citronellal. beta-Citronellol + NAD+ <=> (R)-(+)-Citronellal + NADH + H+ (R10125, EC 1.1.1.-). Catalysed by citronellol/citronellal dehydrogenase: BTL_5408.
- Penicillin <=> 6-Aminopenicillanate. Penicillin + H2O <=> Carboxylate + 6-Aminopenicillanate (R02170, EC 3.5.1.11). Catalysed by penicillin G amidase: BTL_3072.
- Penicillin <=> Penicilloic acid. Penicillin + H2O <=> Penicilloic acid (R06363, EC 3.5.2.6). Catalysed by beta-lactamase class A: bla (BTL_4218).
- Fe-coproporphyrin III <=> Coproporphyrin III. Fe-coproporphyrin III + 2 H+ <=> Coproporphyrin III + Fe2+ (R11329, EC 4.99.1.9). Catalysed by protoporphyrin/coproporphyrin ferrochelatase: hemH.
- Aminofructose 6-phosphate <=> Iminoerythrose 4-phosphate. Aminofructose 6-phosphate + D-Ribose 5-phosphate <=> Iminoerythrose 4-phosphate + Sedoheptulose 7-phosphate (R06590, EC 2.2.1.1). Catalysed by transketolase: BTL_1647, BTL_1648, tkt.
- AMP <=> ADP. ATP + AMP <=> 2 ADP (R00127, EC 2.7.4.3). Catalysed by adenylate kinase: adk (BTL_2963).
- IMP <=> 1-(5'-Phosphoribosyl)-5-formamido-4-imidazolecarboxamide. IMP + H2O <=> 1-(5'-Phosphoribosyl)-5-formamido-4-imidazolecarboxamide (R01127, EC 3.5.4.10). Catalysed by phosphoribosylaminoimidazolecarboxamide formyltransferase / IMP cyclohydrolase: purH (BTL_943).
- IMP <=> Xanthosine 5'-phosphate. IMP + NAD+ + H2O <=> Xanthosine 5'-phosphate + NADH + H+ (R01130, EC 1.1.1.205). Catalysed by IMP dehydrogenase: guaB (BTL_1741).
- Xanthosine 5'-phosphate <=> Xanthine. Xanthosine 5'-phosphate + Diphosphate <=> Xanthine + 5-Phospho-alpha-D-ribose 1-diphosphate (R02142, EC 2.4.2.8). Catalysed by hypoxanthine phosphoribosyltransferase: BTL_846.
- Xanthosine 5'-phosphate <=> Xanthosine. Xanthosine 5'-phosphate + H2O <=> Xanthosine + Orthophosphate (R02719, EC 3.1.3.5). Catalysed by 5'/3'-nucleotidase: surE (BTL_1898).
- L-Asparagine <=> L-Aspartate. L-Asparagine + H2O <=> L-Aspartate + Ammonia (R00485, EC 3.5.1.1). Catalysed by L-asparaginase: ansA (BTL_1844); L-asparaginase / beta-aspartyl-peptidase: iaaA (BTL_3840).
- Sulfate <=> Adenylyl sulfate. ATP + Sulfate <=> Diphosphate + Adenylyl sulfate (R00529, EC 2.7.7.4). Catalysed by sulfate adenylyltransferase subunit 1: cysN (BTL_2874); sulfate adenylyltransferase subunit 2: cysD (BTL_1653), cysD (BTL_2875).
- L-Asparagine <=> L-Aspartate. ATP + L-Aspartate + L-Glutamine + H2O <=> AMP + Diphosphate + L-Asparagine + L-Glutamate (R00578, EC 6.3.5.4). Catalysed by asparagine synthase (glutamine-hydrolysing): asnB (BTL_4511), asnB (BTL_5351).
- N-Acetylornithine <=> L-Ornithine. N-Acetylornithine + H2O <=> Acetate + L-Ornithine (R00669, EC 3.5.1.16). Catalysed by acetylornithine deacetylase: argE (BTL_1769).
- Ethanol <=> Acetaldehyde. Ethanol + NADP+ <=> Acetaldehyde + NADPH + H+ (R00746, EC 1.1.1.2). Catalysed by alcohol dehydrogenase (NADP+): BTL_222.
- Ethanol <=> Acetaldehyde. Ethanol + NAD+ <=> Acetaldehyde + NADH + H+ (R00754, EC 1.1.1.1). Catalysed by S-(hydroxymethyl)glutathione dehydrogenase / alcohol dehydrogenase: BTL_3018; alcohol dehydrogenase, propanol-preferring: BTL_5541, BTL_5570; alcohol dehydrogenase: BTL_2006.
- 5-Phosphoribosylamine <=> 5-Phospho-alpha-D-ribose 1-diphosphate. 5-Phosphoribosylamine + Diphosphate + L-Glutamate <=> L-Glutamine + 5-Phospho-alpha-D-ribose 1-diphosphate + H2O (R01072, EC 2.4.2.14). Catalysed by amidophosphoribosyltransferase: purF (BTL_3478).
- L-Leucine <=> 4-Methyl-2-oxopentanoate. L-Leucine + 2-Oxoglutarate <=> 4-Methyl-2-oxopentanoate + L-Glutamate (R01090, EC 2.6.1.42). Catalysed by branched-chain amino acid aminotransferase: ilvE.
- Butanoyl-CoA <=> Crotonoyl-CoA. Butanoyl-CoA + NAD+ <=> Crotonoyl-CoA + NADH + H+ (R01171, EC 1.3.1.44). Catalysed by enoyl-[acyl-carrier protein] reductase / trans-2-enoyl-CoA reductase (NAD+): BTL_2341.
- Butanoyl-CoA <=> Crotonoyl-CoA. Butanoyl-CoA + FAD <=> FADH2 + Crotonoyl-CoA (R01175, EC 1.3.8.7). Catalysed by acyl-CoA dehydrogenase: BTL_2038, BTL_2555, BTL_3168, BTL_5409, BTL_5424, BTL_5639.
- alpha-D-Glucose <=> beta-D-Glucose (R01602, EC 5.1.3.3). Catalysed by aldose 1-epimerase: BTL_2007, BTL_879.
- beta-D-Glucose <=> beta-D-Glucose 6-phosphate. ATP + beta-D-Glucose <=> ADP + beta-D-Glucose 6-phosphate (R01600, EC 2.7.1.2). Catalysed by glucokinase: glk.
- Apo-[acyl-carrier protein] <=> Acyl-carrier protein. CoA + Apo-[acyl-carrier protein] <=> Adenosine 3',5'-bisphosphate + Acyl-carrier protein (R01625, EC 2.7.8.7). Catalysed by holo-[acyl-carrier protein] synthase: acpS (BTL_1427).
- alpha-D-Glucose <=> alpha-D-Glucose 6-phosphate. ATP + alpha-D-Glucose <=> ADP + alpha-D-Glucose 6-phosphate (R01786, EC 2.7.1.2). Catalysed by glucokinase: glk.
- (S)-3-Hydroxybutanoyl-CoA <=> Acetoacetyl-CoA. (S)-3-Hydroxybutanoyl-CoA + NAD+ <=> Acetoacetyl-CoA + NADH + H+ (R01975, EC 1.1.1.35). Catalysed by 3-hydroxyacyl-CoA dehydrogenase / enoyl-CoA hydratase / 3-hydroxybutyryl-CoA epimerase: BTL_306.
- N-Acetylornithine <=> N-Acetyl-L-glutamate 5-semialdehyde. N-Acetylornithine + 2-Oxoglutarate <=> N-Acetyl-L-glutamate 5-semialdehyde + L-Glutamate (R02283, EC 2.6.1.11). Catalysed by acetylornithine/N-succinyldiaminopimelate aminotransferase: argD (BTL_2910).
- Prunasin <=> Mandelonitrile. Prunasin + H2O <=> Mandelonitrile + D-Glucose (R02558, EC 3.2.1.21). Catalysed by beta-glucosidase: BTL_3514.
- Prunasin <=> Amygdalin. Prunasin + D-Glucose <=> Amygdalin + H2O (R02985, EC 3.2.1.21). Catalysed by beta-glucosidase: BTL_3514.
- (S)-3-Hydroxybutanoyl-CoA <=> Crotonoyl-CoA. (S)-3-Hydroxybutanoyl-CoA <=> Crotonoyl-CoA + H2O (R03026, EC 4.2.1.17). Catalysed by enoyl-CoA hydratase: BTL_769; 3-hydroxyacyl-CoA dehydrogenase / enoyl-CoA hydratase / 3-hydroxybutyryl-CoA epimerase: BTL_306.
- (S)-2-Methylbutanoyl-CoA <=> 2-Methylbut-2-enoyl-CoA. (S)-2-Methylbutanoyl-CoA + Acceptor <=> 2-Methylbut-2-enoyl-CoA + Reduced acceptor (R03172, EC 1.3.8.7). Catalysed by acyl-CoA dehydrogenase: BTL_2038, BTL_2555, BTL_3168, BTL_5409, BTL_5424, BTL_5639.
- Links (S)-2-Methylbutanoyl-CoA and CoA. (S)-2-Methylbutanoyl-CoA + Enzyme N6-(dihydrolipoyl)lysine <=> CoA + [Dihydrolipoyllysine-residue (2-methylpropanoyl)transferase] S-(2-methylbutanoyl)dihydrolipoyllysine (R03174, EC 2.3.1.168). Catalysed by 2-oxoisovalerate dehydrogenase E2 component (dihydrolipoyl transacylase): bkdB (BTL_5054), BTL_5359.
- 5-Phosphoribosylamine <=> 5'-Phosphoribosylglycinamide. ATP + 5-Phosphoribosylamine + Glycine <=> ADP + Orthophosphate + 5'-Phosphoribosylglycinamide (R04144, EC 6.3.4.13). Catalysed by phosphoribosylamine---glycine ligase: purD (BTL_2626).
- 5'-Phosphoribosylglycinamide <=> 5'-Phosphoribosyl-N-formylglycinamide. 10-Formyltetrahydrofolate + 5'-Phosphoribosylglycinamide <=> Tetrahydrofolate + 5'-Phosphoribosyl-N-formylglycinamide (R04325, EC 2.1.2.2). Catalysed by phosphoribosylglycinamide formyltransferase 1: purN (BTL_2929).
- 5'-Phosphoribosyl-N-formylglycinamide <=> 2-(Formamido)-N1-(5'-phosphoribosyl)acetamidine. ATP + 5'-Phosphoribosyl-N-formylglycinamide + L-Glutamine + H2O <=> ADP + Orthophosphate + 2-(Formamido)-N1-(5'-phosphoribosyl)acetamidine + L-Glutamate (R04463, EC 6.3.5.3). Catalysed by phosphoribosylformylglycinamidine synthase: purL (BTL_1813).
- 2-(Formamido)-N1-(5'-phosphoribosyl)acetamidine <=> Aminoimidazole ribotide. ATP + 2-(Formamido)-N1-(5'-phosphoribosyl)acetamidine <=> ADP + Orthophosphate + Aminoimidazole ribotide (R04208, EC 6.3.3.1). Catalysed by phosphoribosylformylglycinamidine cyclo-ligase: purM (BTL_1008).
- Aminoimidazole ribotide <=> 5-Carboxyamino-1-(5-phospho-D-ribosyl)imidazole. ATP + Aminoimidazole ribotide + HCO3- <=> ADP + Orthophosphate + 5-Carboxyamino-1-(5-phospho-D-ribosyl)imidazole (R07404, EC 6.3.4.18). Catalysed by 5-(carboxyamino)imidazole ribonucleotide synthase: purK (BTL_3036).
- 5-Carboxyamino-1-(5-phospho-D-ribosyl)imidazole <=> 1-(5-Phospho-D-ribosyl)-5-amino-4-imidazolecarboxylate (R07405, EC 5.4.99.18). Catalysed by 5-(carboxyamino)imidazole ribonucleotide mutase: purE (BTL_3037).
- 1-(5-Phospho-D-ribosyl)-5-amino-4-imidazolecarboxylate <=> 1-(5'-Phosphoribosyl)-5-amino-4-(N-succinocarboxamide)-imidazole. ATP + 1-(5-Phospho-D-ribosyl)-5-amino-4-imidazolecarboxylate + L-Aspartate <=> ADP + Orthophosphate + 1-(5'-Phosphoribosyl)-5-amino-4-(N-succinocarboxamide)-imidazole (R04591, EC 6.3.2.6). Catalysed by phosphoribosylaminoimidazole-succinocarboxamide synthase: purC (BTL_3038).
- 1-(5'-Phosphoribosyl)-5-amino-4-(N-succinocarboxamide)-imidazole <=> 1-(5'-Phosphoribosyl)-5-amino-4-imidazolecarboxamide. 1-(5'-Phosphoribosyl)-5-amino-4-(N-succinocarboxamide)-imidazole <=> Fumarate + 1-(5'-Phosphoribosyl)-5-amino-4-imidazolecarboxamide (R04559, EC 4.3.2.2). Catalysed by adenylosuccinate lyase: purB (BTL_915).
- 1-(5'-Phosphoribosyl)-5-amino-4-imidazolecarboxamide <=> 1-(5'-Phosphoribosyl)-5-formamido-4-imidazolecarboxamide. 10-Formyltetrahydrofolate + 1-(5'-Phosphoribosyl)-5-amino-4-imidazolecarboxamide <=> Tetrahydrofolate + 1-(5'-Phosphoribosyl)-5-formamido-4-imidazolecarboxamide (R04560, EC 2.1.2.3). Catalysed by phosphoribosylaminoimidazolecarboxamide formyltransferase / IMP cyclohydrolase: purH.
- 5'-Phosphoribosylglycinamide <=> 5'-Phosphoribosyl-N-formylglycinamide. Formate + ATP + 5'-Phosphoribosylglycinamide <=> ADP + Orthophosphate + 5'-Phosphoribosyl-N-formylglycinamide (R06974, EC 6.3.1.21). Catalysed by phosphoribosylglycinamide formyltransferase 2: purT (BTL_2661).
- (2S,3S)-3-Hydroxy-2-methylbutanoyl-CoA <=> 2-Methylacetoacetyl-CoA. (2S,3S)-3-Hydroxy-2-methylbutanoyl-CoA + NAD+ <=> 2-Methylacetoacetyl-CoA + NADH + H+ (R04203, EC 1.1.1.35). Catalysed by 3-hydroxyacyl-CoA dehydrogenase / enoyl-CoA hydratase / 3-hydroxybutyryl-CoA epimerase: BTL_306.
- (2S,3S)-3-Hydroxy-2-methylbutanoyl-CoA <=> 2-Methylbut-2-enoyl-CoA. (2S,3S)-3-Hydroxy-2-methylbutanoyl-CoA <=> 2-Methylbut-2-enoyl-CoA + H2O (R04204, EC 4.2.1.17). Catalysed by enoyl-CoA hydratase: BTL_769; 3-hydroxyacyl-CoA dehydrogenase / enoyl-CoA hydratase / 3-hydroxybutyryl-CoA epimerase: BTL_306.
- 2-Octaprenyl-6-methoxy-1,4-benzoquinone <=> 2-Octaprenyl-3-methyl-6-methoxy-1,4-benzoquinone. 2-Octaprenyl-6-methoxy-1,4-benzoquinone + S-Adenosyl-L-methionine <=> 2-Octaprenyl-3-methyl-6-methoxy-1,4-benzoquinone + S-Adenosyl-L-homocysteine (R04990). Catalysed by demethylmenaquinone methyltransferase / 2-methoxy-6-polyprenyl-1,4-benzoquinol methylase: BTL_3146.
- 2-Octaprenyl-3-methyl-5-hydroxy-6-methoxy-1,4-benzoquinone <=> Ubiquinone-8. 2-Octaprenyl-3-methyl-5-hydroxy-6-methoxy-1,4-benzoquinone + S-Adenosyl-L-methionine <=> Ubiquinone-8 + S-Adenosyl-L-homocysteine (R05614, EC 2.1.1.64). Catalysed by 2-polyprenyl-6-hydroxyphenyl methylase / 3-demethylubiquinone-9 3-methyltransferase: ubiG.
- Diplopterol <=> Squalene. Squalene + H2O <=> Diplopterol (R07323, EC 4.2.1.129). Catalysed by squalene-hopene/tetraprenyl-beta-curcumene cyclase: shc (BTL_5108).
- dTDP-6-deoxy-beta-L-talose <=> dTDP-L-rhamnose (R10279, EC 5.1.3.25). Catalysed by dTDP-L-rhamnose 4-epimerase: BTL_1149.
- UDP-glucose <=> D-Glucose 1-phosphate. UTP + D-Glucose 1-phosphate <=> Diphosphate + UDP-glucose (R00289, EC 2.7.7.9). Catalysed by UTP--glucose-1-phosphate uridylyltransferase: galU (BTL_1055), galU (BTL_2303), galU (BTL_3489).
- D-Fructose <=> D-Fructose 6-phosphate. ATP + D-Fructose <=> ADP + D-Fructose 6-phosphate (R00760, EC 2.7.1.4). Catalysed by fructokinase: BTL_3011, BTL_73.
- UDP-glucose <=> alpha,alpha'-Trehalose 6-phosphate. UDP-glucose + alpha-D-Glucose 6-phosphate <=> UDP + alpha,alpha'-Trehalose 6-phosphate (R02737, EC 2.4.1.15). Catalysed by trehalose 6-phosphate synthase: otsA (BTL_1446), otsA (BTL_2792).
- alpha,alpha'-Trehalose 6-phosphate <=> alpha,alpha-Trehalose. alpha,alpha'-Trehalose 6-phosphate + H2O <=> alpha,alpha-Trehalose + Orthophosphate (R02778, EC 3.1.3.12). Catalysed by trehalose 6-phosphate phosphatase: otsB (BTL_1444).
- (S)-3-Methyl-2-oxopentanoic acid + Enzyme N6-(lipoyl)lysine <=> [Dihydrolipoyllysine-residue (2-methylpropanoyl)transferase] S-(2-methylbutanoyl)dihydrolipoyllysine + CO2 (R04225, EC 1.2.4.4). Catalysed by 2-oxoisovalerate dehydrogenase E1 component subunit alpha: bkdA1 (BTL_5056), pdhA (BTL_5356); 2-oxoisovalerate dehydrogenase E1 component subunit beta: bkdA2 (BTL_5055), BTL_5357.
- Prephytoene diphosphate <=> all-trans-Phytoene + Diphosphate (R07270, EC 2.5.1.32). Catalysed by 15-cis-phytoene synthase: hpnD.
- Enzyme N6-(dihydrolipoyl)lysine + NAD+ <=> Enzyme N6-(lipoyl)lysine + NADH + H+ (R07618, EC 1.8.1.4). Catalysed by dihydrolipoyl dehydrogenase: lpdA.
- (2E)-3-(4-Hydroxyphenyl)-2-isocyanoprop-2-enoate <=> Paerucumarin (R12884). Catalysed by paerucumarin biosynthesis protein PvcC: BTL_5350.

## Other genes on the map
- plsX (BTL_1409): fatty acid/phospholipid synthesis protein PlsX [K03621; EC 2.3.1.274]
- polS (BTL_3012): sorbitol dehydrogenase [K08261; EC 1.1.99.21, 1.1.99.22]
- BTL_2096: FAD-NAD(P)-binding family protein [K10531; EC 1.14.13.195, 1.14.13.196]
- pvcB (BTL_5349): paerucumarin biosynthesis protein PvcB [K22874; EC 1.14.20.9, 1.14.20.10]
- BTL_5348: pyoverdine/dityrosine biosynthesis family protein [K22952; EC 4.1.99.24]
- BTL_1497: SCP-2 sterol transfer family protein [K24843]

## Modules complete in this genome
- Valine/isoleucine biosynthesis, pyruvate => valine / 2-oxobutanoate => isoleucine (M00019)
- Shikimate pathway, phosphoenolpyruvate + erythrose-4P => chorismate (M00022)
- Tryptophan biosynthesis, chorismate => tryptophan (M00023)
- Phenylalanine biosynthesis, chorismate => phenylpyruvate => phenylalanine (M00024)
- Histidine biosynthesis, PRPP => histidine (M00026)
- Glyoxylate cycle (M00012)
- Ubiquinone biosynthesis, prokaryotes, chorismate (+ polyprenyl-PP) => ubiquinol (M00117)
- Pantothenate biosynthesis, valine/L-aspartate => pantothenate (M00119)
- Threonine biosynthesis, aspartate => homoserine => threonine (M00018)
- Heme biosynthesis, plants and bacteria, glutamate => heme (M00121)
- Leucine biosynthesis, 2-oxoisovalerate => 2-oxoisocaproate (M00432)
- Pyrrolnitrin biosynthesis, tryptophan => pyrrolnitrin (M00790)
- dTDP-L-Rha biosynthesis, Glc-1P => dTDP-L-Rha (M00793)
- Ubiquinone biosynthesis, O2-independent, prokaryotes, chorismate (+ polyprenyl-PP) => ubiquinol (M00989)

## Related pathways
- Glycolysis / Gluconeogenesis; Citrate cycle (TCA cycle); Pentose phosphate pathway; Ascorbate and aldarate metabolism; Steroid biosynthesis; Ubiquinone and other terpenoid-quinone biosynthesis; Arginine biosynthesis; Purine metabolism; Alanine, aspartate and glutamate metabolism; Glycine, serine and threonine metabolism; Monobactam biosynthesis; Cysteine and methionine metabolism; Valine, leucine and isoleucine degradation; Valine, leucine and isoleucine biosynthesis; Lysine biosynthesis; Penicillin and cephalosporin biosynthesis; Carbapenem biosynthesis; Histidine metabolism; Tryptophan metabolism; Phenylalanine, tyrosine and tryptophan biosynthesis; Novobiocin biosynthesis; Staurosporine biosynthesis; Phenazine biosynthesis; Phosphonate and phosphinate metabolism; Cyanoamino acid metabolism; Starch and sucrose metabolism; Streptomycin biosynthesis; Polyketide sugar unit biosynthesis; Acarbose and validamycin biosynthesis; Glycerophospholipid metabolism; alpha-Linolenic acid metabolism; Glyoxylate and dicarboxylate metabolism; Butanoate metabolism; Riboflavin metabolism; Pantothenate and CoA biosynthesis; Porphyrin metabolism; Terpenoid backbone biosynthesis; Carotenoid biosynthesis; Sesquiterpenoid and triterpenoid biosynthesis; Biosynthesis of various other secondary metabolites; Biosynthesis of various antibiotics; Biosynthesis of various plant secondary metabolites; Biosynthesis of siderophore group nonribosomal peptides
